AGORA2 Salmonella enterica subsp enterica serovar Typhi str Ty2: Glycerophospholipid metabolism (part 1 of 2)
Organism: Salmonella enterica subsp enterica serovar Typhi str Ty2
207 reactions and 64 genes.

- 2-Acyl-1-(1-Alkenyl)-Sn-Glycero-3-Phosphate + H2O ⇌ 1-Alkenyl-2-acylglycerol + 2 H+ + phosphate in the cytosol. 2-Acyl-1-(1-alkenyl)-sn-glycero-3-phosphate hydrolase, encoded by WP_000840119.1.
- 1-Alkenyl-2-acylglycerol + CDPcholine ⇌ Choline plasmalogen + CMP + H+ in the cytosol. CDPcholine:1-alkenyl-2-acylglycerol cholinephosphotransferase, encoded by WP_000039987.1.
- 1-alkyl 2-acylglycerol + CDPcholine ⇌ 1-alkyl 2-acylglycerol 3-phosphocholine + CMP + H2O + H+ in the cytosol. 1-Alkyl-2-acylglycerol: choline phosphotransferase, encoded by WP_000052221.1.
- 14-methyl-hexa-decanoyl-ACP + CoA ⇌ acyl carrier protein + fa12coa,Anteiso-C17:0 CoA Anteisoheptadecanoyl-CoA in the cytosol. 14-methyl-hexa-decanoyl-ACP[acyl-carrier-protein] transferase (EC 2.3.1.180), encoded by T_RS08785.
- 2-methylbutanoyl-CoA(4-) + acyl carrier protein ⇌ 2-methylbutanoyl-ACP,2-methylbutyryl-ACP + CoA in the cytosol. 2-methylbutanoyl-CoA[acyl-carrier-protein] transferase (EC 2.3.1.180), encoded by T_RS08785.
- 12-methyl-tetra-decanoyl-ACP + CoA ⇌ acyl carrier protein + fa4coa,Anteiso-C15:0 CoA Anteisopentadecanoyl-CoA in the cytosol. 12-methyl-tetra-decanoyl-ACP[acyl-carrier-protein] transferase (EC 2.3.1.180), encoded by T_RS08785.
- acyl carrier protein + isobutyryl-CoA(4-) ⇌ 2-methylpropionyl-ACP,isobutyryl-ACP + CoA in the cytosol. 2-methylpropionyl-CoA[acyl-carrier-protein] transferase (EC 2.3.1.180), encoded by T_RS08785.
- 14-methyl-pentadecanoyl-ACP + CoA ⇌ acyl carrier protein + fa6coa,Iso-C16:0 CoA Isohexadecanoyl-CoA in the cytosol. 14-methyl-pentadecanoyl-ACP[acyl-carrier-protein] transferase (EC 2.3.1.180), encoded by T_RS08785.
- 15-methyl-hexa-decanoyl-ACP + CoA ⇌ acyl carrier protein + fa11coa, Iso-C17:0 CoA Isoheptadecanoyl-CoA in the cytosol. 15-methyl-hexa-decanoyl-ACP[acyl-carrier-protein] transferase (EC 2.3.1.180), encoded by T_RS08785.
- 13-methyl-tetra-decanoyl-ACP + CoA ⇌ acyl carrier protein + fa3coa,Iso-C15:0 CoA Isopentadecanoyl-CoA in the cytosol. 13-methyl-tetra-decanoyl-ACP[acyl-carrier-protein] transferase (EC 2.3.1.180), encoded by T_RS08785.
- 12-methyl-tridecanoyl-ACP + CoA ⇌ acyl carrier protein + fa1coa,Iso-C14:0 CoA Isotetradecanoyl-CoA in the cytosol. 12-methyl-tridecanoyl-ACP[acyl-carrier-protein] transferase (EC 2.3.1.180), encoded by T_RS08785.
- acyl carrier protein + Isovaleryl-CoA ⇌ 3-methylbutanoyl-ACP,isovaleryl-ACP + CoA in the cytosol. 3-methylbutanoyl-CoA[acyl-carrier-protein] transferase (EC 2.3.1.180), encoded by T_RS08785.
- CoA + Palmitoyl-ACP (n-C16:0ACP) ⇌ acyl carrier protein + Palmitoyl-CoA (n-C16:0CoA) in the cytosol. hexadecanoyl-ACP[acyl-carrier-protein] transferase (EC 2.3.1.180), encoded by T_RS08785.
- CoA + Octadecanoyl-ACP (n-C18:0ACP) ⇌ acyl carrier protein + Stearoyl-CoA (n-C18:0CoA) in the cytosol. stearyl-ACP[acyl-carrier-protein] transferase (EC 2.3.1.180), encoded by T_RS08785.
- CoA + Myristoyl-ACP (n-C14:0ACP) ⇌ acyl carrier protein + Tetradecanoyl-CoA (n-C14:0CoA) in the cytosol. tetradecanoyl-ACP[acyl-carrier-protein] transferase (EC 2.3.1.180), encoded by T_RS08785.
- 1-tetradecanoyl-sn-glycerol 3-phosphate + Tetradecanoyl-CoA (n-C14:0CoA) → CoA + 1,2-ditetradecanoyl-sn-glycerol 3-phosphate in the cytosol. myristoyl-1-acylglycerol-3-phosphate O-acyltransferase (EC 2.3.1.51), encoded by WP_000965730.1 or T_RS15695.
- CTP + H+ + 1,2-ditetradecanoyl-sn-glycerol 3-phosphate → CDP-1,2-ditetradecanoylglycerol + Diphosphate in the cytosol. CDP-diacylglycerol synthetase (n-C14:0) (EC 2.7.7.41), encoded by T_RS01120 or WP_000922422.1.
- CDP-1,2-ditetradecanoylglycerol + H2O → CMP + 2 H+ + 1,2-ditetradecanoyl-sn-glycerol 3-phosphate in the cytosol. CDP-Diacylglycerol pyrophostatase (n-C14:0) (EC 3.6.1.26), encoded by T_RS18055 or WP_000750765.1.
- CDP-1,2-ditetradecanoylglycerol + Glycerol 3-phosphate → CMP + H+ + Phosphatidylglycerophosphate (ditetradecanoyl, n-C14:0) in the cytosol. Phosphatidylglycerol synthase (n-C14:0) (EC 2.7.8.5), encoded by WP_001160192.1 or T_RS04765.
- H2O + Phosphatidylglycerophosphate (ditetradecanoyl, n-C14:0) → Phosphatidylglycerol (ditetradecanoyl, n-C14:0) + phosphate in the cytosol. phosphatidylglycerol phosphate phosphatase (n-C14:0) (EC 3.1.3.27), encoded by (WP_000154063.1 or T_RS12410) or (WP_000948651.1 or T_RS08265).
- 2 Phosphatidylglycerol (ditetradecanoyl, n-C14:0) ⇌ cardiolipin (tetratetradecanoyl, n-C14:0) + Glycerol in the cytosol. myristoyl-cardiolipin synthase (EC 2.7.8.-), encoded by T_RS08410 or T_RS10565.
- 2 Phosphatidylglycerol (dihexadecanoyl, n-C16:0) ⇌ cardiolipin (tetrahexadecanoyl, n-C16:0) + Glycerol in the cytosol. palmitoyl-cardiolipin synthase (EC 2.7.8.-), encoded by T_RS10565 or T_RS08410.
- 2 Phosphatidylglycerol (dioctadecanoyl, n-C18:0) ⇌ cardiolipin (tetraoctadecanoyl, n-C18:0) + Glycerol in the cytosol. stearoyl-cardiolipin synthase (EC 2.7.8.-), encoded by T_RS08410 or T_RS10565.
- 2 Phosphatidylglycerol (12-methyl-tetradecanoyl, anteiso-C15) ⇌ cardiolipin (12-methyl-tetradecanoyl, anteiso-C15) + Glycerol in the cytosol. anteisopentadecanoyl-cardiolipin synthase (EC 2.7.8.-), encoded by T_RS08410 or T_RS10565.
- 2 Phosphatidylglycerol (14-methyl-hexadecanoyl, anteiso-C17) ⇌ cardiolipin (14-methyl-hexadecanoyl, anteiso-C17) + Glycerol in the cytosol. anteisoheptadecanoyl-cardiolipin synthase (EC 2.7.8.-), encoded by T_RS10565 or T_RS08410.
- 2 Phosphatidylglycerol (12-methyltridecanoyl, iso-C14) ⇌ cardiolipin (12-methyl-tridecanoyl, iso-C14) + Glycerol in the cytosol. isotetradecanoyl-cardiolipin synthase (EC 2.7.8.-), encoded by T_RS10565 or T_RS08410.
- 2 Phosphatidylglycerol (13-methyltetradecanoyl, iso-C15) ⇌ cardiolipin (13-methyl-tetradecanoyl, iso-C15) + Glycerol in the cytosol. isopentadecanoyl-cardiolipin synthase (EC 2.7.8.-), encoded by T_RS08410 or T_RS10565.
- 2 Phosphatidylglycerol (14-methylpentadecanoyl, iso-C16) ⇌ cardiolipin (14-methyl-pentadecanoyl, iso-C16) + Glycerol in the cytosol. isohexadecanoyl-cardiolipin synthase (EC 2.7.8.-), encoded by T_RS10565 or T_RS08410.
- 2 Phosphatidylglycerol (15-methyl-hexadecanoyl, iso-C17) ⇌ cardiolipin (15-methyl-hexadecanoyl, iso-C17) + Glycerol in the cytosol. isoheptadecanoyl-cardiolipin synthase (EC 2.7.8.-), encoded by T_RS10565 or T_RS08410.
- Glycerol → 3-Hydroxypropanal + H2O in the cytosol. Glycerol dehydratase (EC 4.2.1.30), encoded by WP_001256897.1.
- Glycerol + NAD+ → glycerone + H+ + NADH in the cytosol. Glycerol dehydrogenase (EC 1.1.1.6), encoded by (T_RS11545 or T_RS17830 or WP_000374033.1) or (T_RS17830 or WP_000374033.1 or T_RS11545).
- Glycerol ⇌ H2O + (S)-lactaldehyde in the cytosol. Glycerol hydro-lyase (EC 4.2.1.30), encoded by WP_001256897.1.
- ATP + Glycerol → ADP + Glycerol 3-phosphate + H+ in the cytosol. Glycerol Kinase (EC 2.7.1.30), encoded by T_RS17950 or WP_000137244.1.
- Dodecanoyl-ACP (n-C12:0ACP) + Glycerol 3-phosphate → 1-acyl-sn-glycerol 3-phosphate(2-) + acyl carrier protein in the cytosol. glycerol-3-phosphate acyltransferase (C12:0) (EC 2.3.1.15), encoded by (T_RS21055 or WP_001272784.1) or (T_RS08795 and T_RS15865).
- 1-acyl-sn-glycerol 3-phosphate(2-) + Dodecanoyl-ACP (n-C12:0ACP) → acyl carrier protein + 1,2-didodecanoyl-sn-glycerol 3-phosphate in the cytosol. 1-tetradecanoyl-sn-glycerol 3-phosphate O-acyltransferase (n-C12:0) (EC 2.3.1.51), encoded by WP_000965730.1 or T_RS15695.
- CTP + H+ + 1,2-didodecanoyl-sn-glycerol 3-phosphate → CDP-1,2-didodecanoylglycerol + Diphosphate in the cytosol. CDP-diacylglycerol synthetase (n-C12:0) (EC 2.7.7.41), encoded by WP_000922422.1 or T_RS01120.
- CDP-1,2-didodecanoylglycerol + H2O → CMP + 2 H+ + 1,2-didodecanoyl-sn-glycerol 3-phosphate in the cytosol. CDP-Diacylglycerol pyrophostatase (n-C12:0) (EC 3.6.1.26), encoded by T_RS18055 or WP_000750765.1.
- CDP-1,2-didodecanoylglycerol + Glycerol 3-phosphate → CMP + H+ + Phosphatidylglycerophosphate (didodecanoyl, n-C12:0) in the cytosol. Phosphatidylglycerol synthase (n-C12:0) (EC 2.7.8.5), encoded by WP_001160192.1 or T_RS04765.
- H2O + Phosphatidylglycerophosphate (didodecanoyl, n-C12:0) → Phosphatidylglycerol (didodecanoyl, n-C12:0) + phosphate in the cytosol. phosphatidylglycerol phosphate phosphatase (n-C14:0) (EC 3.1.3.27), encoded by (WP_000154063.1 or T_RS12410) or (WP_000948651.1 or T_RS08265).
- CDP-1,2-didodecanoylglycerol + L-serine → CMP + H+ + phosphatidylserine (didodecanoyl, n-C12:0) in the cytosol. Phosphatidylserine syntase (n-C12:0) (EC 2.7.8.8), encoded by T_RS01300.
- H+ + phosphatidylserine (didodecanoyl, n-C12:0) → CO2 + phosphatidylethanolamine (didodecanoyl, n-C12:0) in the cytosol. Phosphatidylserine decarboxylase (n-C12:0) (EC 4.1.1.65), encoded by T_RS22395.
- 1-acyl-sn-glycerol 3-phosphate(2-) + H2O → laurate + Glycerol 3-phosphate + H+ in the cytosol. Lysophospholipase L1 (2-acylglycerophosphotidate, n-C12:0) (EC 3.1.1.5), encoded by WP_000487681.1 or T_RS16945.
- Glycerol 3-phosphate + Myristoyl-ACP (n-C14:0ACP) → 1-tetradecanoyl-sn-glycerol 3-phosphate + acyl carrier protein in the cytosol. glycerol-3-phosphate acyltransferase (C14:0) (EC 2.3.1.15), encoded by (T_RS21055 or WP_001272784.1) or (T_RS15865 and T_RS08795).
- 1-tetradecanoyl-sn-glycerol 3-phosphate + Myristoyl-ACP (n-C14:0ACP) → acyl carrier protein + 1,2-ditetradecanoyl-sn-glycerol 3-phosphate in the cytosol. 1-tetradecanoyl-sn-glycerol 3-phosphate O-acyltransferase (n-C14:0) (EC 2.3.1.51), encoded by WP_000965730.1 or T_RS15695.
- 1-tetradecanoyl-sn-glycerol 3-phosphate + H2O → Glycerol 3-phosphate + H+ + tetradecanoate (n-C14:0) in the cytosol. Lysophospholipase L1 (2-acylglycerophosphotidate, n-C14:0) (EC 3.1.1.5), encoded by WP_000487681.1 or T_RS16945.
- Glycerol 3-phosphate + cis-tetradec-7-enoyl-[acyl-carrier protein] (n-C14:1) → 1-tetradec-7-enoyl-sn-glycerol 3-phosphate + acyl carrier protein in the cytosol. glycerol-3-phosphate acyltransferase (C14:1) (EC 2.3.1.15), encoded by (T_RS21055 or WP_001272784.1) or (T_RS08795 and T_RS15865).
- 1-tetradec-7-enoyl-sn-glycerol 3-phosphate + cis-tetradec-7-enoyl-[acyl-carrier protein] (n-C14:1) → acyl carrier protein + 1,2-ditetradec-7-enoyl-sn-glycerol 3-phosphate in the cytosol. 1-tetradec-7-enoyl-sn-glycerol 3-phosphate O-acyltransferase (n-C14:1) (EC 2.3.1.51), encoded by WP_000965730.1 or T_RS15695.
- CTP + H+ + 1,2-ditetradec-7-enoyl-sn-glycerol 3-phosphate → CDP-1,2-ditetradec-7-enoylglycerol + Diphosphate in the cytosol. CDP-diacylglycerol synthetase (n-C14:1) (EC 2.7.7.41), encoded by WP_000922422.1 or T_RS01120.
- CDP-1,2-ditetradec-7-enoylglycerol + H2O → CMP + 2 H+ + 1,2-ditetradec-7-enoyl-sn-glycerol 3-phosphate in the cytosol. CDP-Diacylglycerol pyrophostatase (n-C14:1) (EC 3.6.1.26), encoded by T_RS18055 or WP_000750765.1.
- CDP-1,2-ditetradec-7-enoylglycerol + Glycerol 3-phosphate → CMP + H+ + Phosphatidylglycerophosphate (ditetradec-7-enoyl, n-C14:1) in the cytosol. Phosphatidylglycerol synthase (n-C14:1) (EC 2.7.8.5), encoded by T_RS04765 or WP_001160192.1.
- H2O + Phosphatidylglycerophosphate (ditetradec-7-enoyl, n-C14:1) → Phosphatidylglycerol (ditetradec-7-enoyl, n-C14:1) + phosphate in the cytosol. phosphatidylglycerol phosphate phosphatase (n-C14:1) (EC 3.1.3.27), encoded by (WP_000154063.1 or T_RS12410) or (T_RS08265 or WP_000948651.1).
- CDP-1,2-ditetradec-7-enoylglycerol + L-serine → CMP + H+ + phosphatidylserine (ditetradec-7-enoyl, n-C14:1) in the cytosol. Phosphatidylserine syntase (n-C14:1) (EC 2.7.8.8), encoded by T_RS01300.
- H+ + phosphatidylserine (ditetradec-7-enoyl, n-C14:1) → CO2 + phosphatidylethanolamine (ditetradec-7-enoyl, n-C14:1) in the cytosol. Phosphatidylserine decarboxylase (n-C14:1) (EC 4.1.1.65), encoded by T_RS22395.
- 1-tetradec-7-enoyl-sn-glycerol 3-phosphate + H2O → Glycerol 3-phosphate + H+ + tetradecenoate (n-C14:1) in the cytosol. Lysophospholipase L1 (2-acylglycerophosphotidate, n-C14:1) (EC 3.1.1.5), encoded by T_RS16945 or WP_000487681.1.
- Glycerol 3-phosphate + Palmitoyl-ACP (n-C16:0ACP) → 1-hexadecanoyl-sn-glycerol 3-phosphate + acyl carrier protein in the cytosol. glycerol-3-phosphate acyltransferase (C16:0) (EC 2.3.1.15), encoded by (WP_001272784.1 or T_RS21055) or (T_RS08795 and T_RS15865).
- 1-hexadecanoyl-sn-glycerol 3-phosphate + Palmitoyl-CoA (n-C16:0CoA) → CoA + 1,2-dihexadecanoyl-sn-glycerol 3-phosphate in the cytosol. palmitoyl-1-acylglycerol-3-phosphate O-acyltransferase (EC 2.3.1.51), encoded by T_RS15695 or WP_000965730.1.
- CTP + H+ + 1,2-dihexadecanoyl-sn-glycerol 3-phosphate → CDP-1,2-dihexadecanoylglycerol + Diphosphate in the cytosol. CDP-diacylglycerol synthetase (n-C16:0) (EC 2.7.7.41), encoded by T_RS01120 or WP_000922422.1.
- CDP-1,2-dihexadecanoylglycerol + H2O → CMP + 2 H+ + 1,2-dihexadecanoyl-sn-glycerol 3-phosphate in the cytosol. CDP-Diacylglycerol pyrophostatase (n-C16:0) (EC 3.6.1.26), encoded by T_RS18055 or WP_000750765.1.
- CDP-1,2-dihexadecanoylglycerol + Glycerol 3-phosphate → CMP + H+ + Phosphatidylglycerophosphate (dihexadecanoyl, n-C16:0) in the cytosol. Phosphatidylglycerol synthase (n-C16:0) (EC 2.7.8.5), encoded by WP_001160192.1 or T_RS04765.
- H2O + Phosphatidylglycerophosphate (dihexadecanoyl, n-C16:0) → Phosphatidylglycerol (dihexadecanoyl, n-C16:0) + phosphate in the cytosol. phosphatidylglycerol phosphate phosphatase (n-C16:0) (EC 3.1.3.27), encoded by (T_RS12410 or WP_000154063.1) or (T_RS08265 or WP_000948651.1).
- CDP-1,2-dihexadecanoylglycerol + L-serine → CMP + H+ + phosphatidylserine (dihexadecanoyl, n-C16:0) in the cytosol. Phosphatidylserine syntase (n-C16:0) (EC 2.7.8.8), encoded by T_RS01300.
- H+ + phosphatidylserine (dihexadecanoyl, n-C16:0) → CO2 + phosphatidylethanolamine (dihexadecanoyl, n-C16:0) in the cytosol. Phosphatidylserine decarboxylase (n-C16:0) (EC 4.1.1.65), encoded by T_RS22395.
- 1-hexadecanoyl-sn-glycerol 3-phosphate + Palmitoyl-ACP (n-C16:0ACP) → acyl carrier protein + 1,2-dihexadecanoyl-sn-glycerol 3-phosphate in the cytosol. 1-hexadecanoyl-sn-glycerol 3-phosphate O-acyltransferase (n-C16:0) (EC 2.3.1.51), encoded by WP_000965730.1 or T_RS15695.
- 1-hexadecanoyl-sn-glycerol 3-phosphate + H2O → Glycerol 3-phosphate + H+ + Hexadecanoate (n-C16:0) in the cytosol. Lysophospholipase L1 (2-acylglycerophosphotidate, n-C16:0) (EC 3.1.1.5), encoded by T_RS16945 or WP_000487681.1.
- Glycerol 3-phosphate + cis-hexadec-9-enoyl-[acyl-carrier protein] (n-C16:1) → 1-hexadec-9-enoyl-sn-glycerol 3-phosphate + acyl carrier protein in the cytosol. glycerol-3-phosphate acyltransferase (C16:1) (EC 2.3.1.15), encoded by (T_RS21055 or WP_001272784.1) or (T_RS08795 and T_RS15865).
- 1-hexadec-9-enoyl-sn-glycerol 3-phosphate + cis-hexadec-9-enoyl-[acyl-carrier protein] (n-C16:1) → acyl carrier protein + 1,2-dihexadec-9-enoyl-sn-glycerol 3-phosphate in the cytosol. 1-hexadec-7-enoyl-sn-glycerol 3-phosphate O-acyltransferase (n-C16:1) (EC 2.3.1.51), encoded by T_RS15695 or WP_000965730.1.
- CTP + H+ + 1,2-dihexadec-9-enoyl-sn-glycerol 3-phosphate → CDP-1,2-dihexadec-9-enoylglycerol + Diphosphate in the cytosol. CDP-diacylglycerol synthetase (n-C16:1) (EC 2.7.7.41), encoded by T_RS01120 or WP_000922422.1.
- CDP-1,2-dihexadec-9-enoylglycerol + H2O → CMP + 2 H+ + 1,2-dihexadec-9-enoyl-sn-glycerol 3-phosphate in the cytosol. CDP-Diacylglycerol pyrophostatase (n-C16:1) (EC 3.6.1.26), encoded by WP_000750765.1 or T_RS18055.
- CDP-1,2-dihexadec-9-enoylglycerol + Glycerol 3-phosphate → CMP + H+ + Phosphatidylglycerophosphate (dihexadec-9-enoyl, n-C16:1) in the cytosol. Phosphatidylglycerol synthase (n-C16:1) (EC 2.7.8.5), encoded by WP_001160192.1 or T_RS04765.
- H2O + Phosphatidylglycerophosphate (dihexadec-9-enoyl, n-C16:1) → Phosphatidylglycerol (dihexadec-9-enoyl, n-C16:1) + phosphate in the cytosol. phosphatidylglycerol phosphate phosphatase (n-C16:1) (EC 3.1.3.27), encoded by (WP_000154063.1 or T_RS12410) or (WP_000948651.1 or T_RS08265).
- CDP-1,2-dihexadec-9-enoylglycerol + L-serine → CMP + H+ + phosphatidylserine (dihexadec-9-enoyl, n-C16:1) in the cytosol. Phosphatidylserine syntase (n-C16:1) (EC 2.7.8.8), encoded by T_RS01300.
- H+ + phosphatidylserine (dihexadec-9-enoyl, n-C16:1) → CO2 + phosphatidylethanolamine (dihexadec-9enoyl, n-C16:1) in the cytosol. Phosphatidylserine decarboxylase (n-C16:1) (EC 4.1.1.65), encoded by T_RS22395.
- 1-hexadec-9-enoyl-sn-glycerol 3-phosphate + H2O → Glycerol 3-phosphate + H+ + Hexadecenoate (n-C16:1) in the cytosol. Lysophospholipase L1 (2-acylglycerophosphotidate, n-C16:1) (EC 3.1.1.5), encoded by T_RS16945 or WP_000487681.1.
- Glycerol 3-phosphate + Octadecanoyl-ACP (n-C18:0ACP) → 1-octadecanoyl-sn-glycerol 3-phosphate + acyl carrier protein in the cytosol. glycerol-3-phosphate acyltransferase (C18:0) (EC 2.3.1.15), encoded by (T_RS21055 or WP_001272784.1) or (T_RS15865 and T_RS08795).
- 1-octadecanoyl-sn-glycerol 3-phosphate + Stearoyl-CoA (n-C18:0CoA) → CoA + 1,2-dioctadecanoyl-sn-glycerol 3-phosphate in the cytosol. stearoyl-1-acylglycerol-3-phosphate O-acyltransferase (EC 2.3.1.51), encoded by T_RS15695 or WP_000965730.1.
- CTP + H+ + 1,2-dioctadecanoyl-sn-glycerol 3-phosphate → CDP-1,2-dioctadecanoylglycerol + Diphosphate in the cytosol. CDP-diacylglycerol synthetase (n-C18:0) (EC 2.7.7.41), encoded by WP_000922422.1 or T_RS01120.
- CDP-1,2-dioctadecanoylglycerol + H2O → CMP + 2 H+ + 1,2-dioctadecanoyl-sn-glycerol 3-phosphate in the cytosol. CDP-Diacylglycerol pyrophostatase (n-C18:0) (EC 3.6.1.26), encoded by WP_000750765.1 or T_RS18055.
- CDP-1,2-dioctadecanoylglycerol + Glycerol 3-phosphate → CMP + H+ + Phosphatidylglycerophosphate (dioctadecanoyl, n-C18:0) in the cytosol. Phosphatidylglycerol synthase (n-C18:0) (EC 2.7.8.5), encoded by WP_001160192.1 or T_RS04765.
- H2O + Phosphatidylglycerophosphate (dioctadecanoyl, n-C18:0) → Phosphatidylglycerol (dioctadecanoyl, n-C18:0) + phosphate in the cytosol. phosphatidylglycerol phosphate phosphatase (n-C18:0) (EC 3.1.3.27), encoded by (WP_000154063.1 or T_RS12410) or (WP_000948651.1 or T_RS08265).
- CDP-1,2-dioctadecanoylglycerol + L-serine → CMP + H+ + phosphatidylserine (dioctadecanoyl, n-C18:0) in the cytosol. Phosphatidylserine syntase (n-C18:0) (EC 2.7.8.8), encoded by T_RS01300.
- H+ + phosphatidylserine (dioctadecanoyl, n-C18:0) → CO2 + phosphatidylethanolamine (dioctadecanoyl, n-C18:0) in the cytosol. Phosphatidylserine decarboxylase (n-C18:0) (EC 4.1.1.65), encoded by T_RS22395.
- 1-octadecanoyl-sn-glycerol 3-phosphate + Octadecanoyl-ACP (n-C18:0ACP) → acyl carrier protein + 1,2-dioctadecanoyl-sn-glycerol 3-phosphate in the cytosol. 1-octadecanoyl-sn-glycerol 3-phosphate O-acyltransferase (n-C18:0) (EC 2.3.1.51), encoded by T_RS15695 or WP_000965730.1.
- 1-octadecanoyl-sn-glycerol 3-phosphate + H2O → Glycerol 3-phosphate + H+ + octadecanoate (n-C18:0) in the cytosol. Lysophospholipase L1 (2-acylglycerophosphotidate, n-C18:0) (EC 3.1.1.5), encoded by WP_000487681.1 or T_RS16945.
- Glycerol 3-phosphate + cis-octadec-11-enoyl-[acyl-carrier protein] (n-C18:1) → 1-octadec-11-enoyl-sn-glycerol 3-phosphate + acyl carrier protein in the cytosol. glycerol-3-phosphate acyltransferase (C18:1) (EC 2.3.1.15), encoded by (WP_001272784.1 or T_RS21055) or (T_RS08795 and T_RS15865).
- 1-octadec-11-enoyl-sn-glycerol 3-phosphate + cis-octadec-11-enoyl-[acyl-carrier protein] (n-C18:1) → acyl carrier protein + 1,2-dioctadec-11-enoyl-sn-glycerol 3-phosphate in the cytosol. 1-octadec-7-enoyl-sn-glycerol 3-phosphate O-acyltransferase (n-C18:1) (EC 2.3.1.51), encoded by T_RS15695 or WP_000965730.1.
- CTP + H+ + 1,2-dioctadec-11-enoyl-sn-glycerol 3-phosphate → CDP-1,2-dioctadec-11-enoylglycerol + Diphosphate in the cytosol. CDP-diacylglycerol synthetase (n-C18:1) (EC 2.7.7.41), encoded by WP_000922422.1 or T_RS01120.
- CDP-1,2-dioctadec-11-enoylglycerol + H2O → CMP + 2 H+ + 1,2-dioctadec-11-enoyl-sn-glycerol 3-phosphate in the cytosol. CDP-Diacylglycerol pyrophostatase (n-C18:1) (EC 3.6.1.26), encoded by T_RS18055 or WP_000750765.1.
- CDP-1,2-dioctadec-11-enoylglycerol + Glycerol 3-phosphate → CMP + H+ + Phosphatidylglycerophosphate (dioctadec-11-enoyl, n-C18:1) in the cytosol. Phosphatidylglycerol synthase (n-C18:1) (EC 2.7.8.5), encoded by WP_001160192.1 or T_RS04765.
- H2O + Phosphatidylglycerophosphate (dioctadec-11-enoyl, n-C18:1) → Phosphatidylglycerol (dioctadec-11-enoyl, n-C18:1) + phosphate in the cytosol. phosphatidylglycerol phosphate phosphatase (n-C18:1) (EC 3.1.3.27), encoded by (WP_000154063.1 or T_RS12410) or (T_RS08265 or WP_000948651.1).
- CDP-1,2-dioctadec-11-enoylglycerol + L-serine → CMP + H+ + phosphatidylserine (dioctadec-11-enoyl, n-C18:1) in the cytosol. Phosphatidylserine syntase (n-C18:1) (EC 2.7.8.8), encoded by T_RS01300.
- H+ + phosphatidylserine (dioctadec-11-enoyl, n-C18:1) → CO2 + phosphatidylethanolamine (dioctadec-11-enoyl, n-C18:1) in the cytosol. Phosphatidylserine decarboxylase (n-C18:1) (EC 4.1.1.65), encoded by T_RS22395.
- 1-octadec-11-enoyl-sn-glycerol 3-phosphate + H2O → Glycerol 3-phosphate + H+ + octadecenoate (n-C18:1) in the cytosol. Lysophospholipase L1 (2-acylglycerophosphotidate, n-C18:1) (EC 3.1.1.5), encoded by T_RS16945 or WP_000487681.1.
- fa4coa,Anteiso-C15:0 CoA Anteisopentadecanoyl-CoA + Glycerol 3-phosphate + H+ → 1-anteisopentadecanoyl-sn-glycerol 3-phosphate (12-methyl-tetradecanoyl, anteiso-C15) + CoA in the cytosol. anteisopentadecanoyl-glycerol-3-phosphate O-acyltransferase (EC 2.3.1.15), encoded by (WP_001272784.1 or T_RS21055) or (T_RS08795 and T_RS15865).
- 1-anteisopentadecanoyl-sn-glycerol 3-phosphate (12-methyl-tetradecanoyl, anteiso-C15) + fa4coa,Anteiso-C15:0 CoA Anteisopentadecanoyl-CoA → CoA + H+ + 1,2-dianteisopentadecanoyl-sn-glycerol 3-phosphate (12-methyl-tetradecanoyl, anteiso-C15) in the cytosol. anteisopentadecanoyl-1-acylglycerol-3-phosphate O-acyltransferase (EC 2.3.1.51), encoded by WP_000965730.1 or T_RS15695.
- CTP + H+ + 1,2-dianteisopentadecanoyl-sn-glycerol 3-phosphate (12-methyl-tetradecanoyl, anteiso-C15) → CDP-1,2-dianteisopentadecanoylglycerol (12-methyl-tetradecanoyl, anteiso-C15) + Diphosphate in the cytosol. anteisopentadecanoyl-phosphatidate cytidylyltransferase (EC 2.7.7.41), encoded by WP_000922422.1 or T_RS01120.
- CDP-1,2-dianteisopentadecanoylglycerol (12-methyl-tetradecanoyl, anteiso-C15) + Glycerol 3-phosphate → CMP + H+ + Phosphatidylglycerophosphate (12-methyl-tetradecanoyl, anteiso-C15) in the cytosol. anteisopentadecanoyl-CDPdiacylglycerolsn-glycerol-3-phosphate 3-phosphatidyltransferase (EC 2.7.8.5), encoded by WP_001160192.1 or T_RS04765.
- H2O + Phosphatidylglycerophosphate (12-methyl-tetradecanoyl, anteiso-C15) → Phosphatidylglycerol (12-methyl-tetradecanoyl, anteiso-C15) + phosphate in the cytosol. anteisopentadecanoyl-Phosphatidylglycerophosphate phosphohydrolase (EC 3.1.3.27), encoded by (T_RS12410 or WP_000154063.1) or (T_RS08265 or WP_000948651.1).
- CDP-1,2-dianteisopentadecanoylglycerol (12-methyl-tetradecanoyl, anteiso-C15) + L-serine → CMP + H+ + Phosphatidylserine (12-methyl-tetradecanoyl, anteiso-C15) in the cytosol. anteisopentadecanoyl-CDPdiacylglycerol-serine O-phosphatidyltransferase (EC 2.7.8.8), encoded by T_RS01300.
- H+ + Phosphatidylserine (12-methyl-tetradecanoyl, anteiso-C15) → CO2 + Phosphatidylethanolamine (12-methyl-tetradecanoyl, anteiso-C15) in the cytosol. anteisopentadecanoyl-phosphatidylserine decarboxylase (EC 4.1.1.65), encoded by T_RS22395.
- fa12coa,Anteiso-C17:0 CoA Anteisoheptadecanoyl-CoA + Glycerol 3-phosphate → 1-anteisoheptadecanoyl-sn-glycerol 3-phosphate (14-methyl-hexadecanoyl, anteiso-C17) + CoA in the cytosol. anteisoheptadecanoyl-glycerol-3-phosphate O-acyltransferase (EC 2.3.1.15), encoded by (WP_001272784.1 or T_RS21055) or (T_RS08795 and T_RS15865).
- 1-anteisoheptadecanoyl-sn-glycerol 3-phosphate (14-methyl-hexadecanoyl, anteiso-C17) + fa12coa,Anteiso-C17:0 CoA Anteisoheptadecanoyl-CoA → CoA + 1,2-dianteisoheptadecanoyl-sn-glycerol 3-phosphate (14-methyl-hexadecanoyl, anteiso-C17) in the cytosol. anteisoheptadecanoyl-1-acylglycerol-3-phosphate O-acyltransferase (EC 2.3.1.51), encoded by T_RS15695 or WP_000965730.1.
- CTP + H+ + 1,2-dianteisoheptadecanoyl-sn-glycerol 3-phosphate (14-methyl-hexadecanoyl, anteiso-C17) → CDP-1,2-dianteisoheptadecanoylglycerol (14-methyl-hexadecanoyl, anteiso-C17) + Diphosphate in the cytosol. anteisoheptadecanoyl-phosphatidate cytidylyltransferase (EC 2.7.7.41), encoded by T_RS01120 or WP_000922422.1.
- CDP-1,2-dianteisoheptadecanoylglycerol (14-methyl-hexadecanoyl, anteiso-C17) + Glycerol 3-phosphate → CMP + H+ + Phosphatidylglycerophosphate (14-methyl-hexadecanoyl, anteiso-C17) in the cytosol. anteisoheptadecanoyl-CDPdiacylglycerolsn-glycerol-3-phosphate 3-phosphatidyltransferase (EC 2.7.8.5), encoded by T_RS04765 or WP_001160192.1.
- H2O + Phosphatidylglycerophosphate (14-methyl-hexadecanoyl, anteiso-C17) → Phosphatidylglycerol (14-methyl-hexadecanoyl, anteiso-C17) + phosphate in the cytosol. anteisoheptadecanoyl-Phosphatidylglycerophosphate phosphohydrolase (EC 3.1.3.27), encoded by (WP_000154063.1 or T_RS12410) or (T_RS08265 or WP_000948651.1).
- CDP-1,2-dianteisoheptadecanoylglycerol (14-methyl-hexadecanoyl, anteiso-C17) + L-serine → CMP + H+ + Phosphatidylserine (14-methyl-hexadecanoyl, anteiso-C17) in the cytosol. anteisoheptadecanoyl-CDPdiacylglycerol-serine O-phosphatidyltransferase (EC 2.7.8.8), encoded by T_RS01300.